Arginine and proline metabolism in Loigolactobacillus bifermentans DSM 20003
Subsystem of Lactobacillus bifermentans DSM 20003 (Tjmoutinho/Lactobacillus), a genome-scale metabolic model of Loigolactobacillus bifermentans DSM 20003. It holds 25 reactions and 29 genes.
The model file names no subsystems; reactions are grouped by the subsystem or pathway that their identifiers have in BiGG, VMH, KEGG or MetaCyc, so a group may be only a fragment of its pathway.

reaction | equation | compartment | EC | gene rule | PMID
Creatinine iminohydrolase | H2O + H+ + Creatinine ⇌ NH3 + N-Methylhydantoin | cytosol | 3.5.4.1, 3.5.4.21 | 1423726_._3_._peg_._3016 | -
1-Pyrroline-4-hydroxy-2-carboxylate aminohydrolase (decyclizing) | NH3 + 2,5-Dioxopentanoate → H2O + H+ + 1-Pyrroline-4-hydroxy-2-carboxylate | cytosol | 3.5.4.22 | 1423726_._3_._peg_._3018 | -
gamma-glutamyl-gamma aminobutyric acid dehydrogenase | H2O + NADP + gamma-glutamyl-gamma-butyraldehyde → NADPH + 2 H+ + gamma-Glutamyl-GABA | cytosol | 1.2.1.- | 1423726_._3_._peg_._2894 | -
N2-Acetyl-L-ornithine:2-oxoglutarate aminotransferase | 2-Oxoglutarate + N-Acetylornithine ⇌ L-Glutamate + 2-Acetamido-5-oxopentanoate | cytosol | 2.6.1.11 | 1423726_._3_._peg_._2131 | -
ATP:L-glutamate 5-phosphotransferase | ATP + L-Glutamate ⇌ ADP + L-Glutamyl 5-phosphate | cytosol | 2.7.2.11 | 1423726_._3_._peg_._2785 | -
L-glutamate-5-semialdehyde:NADP+ 5-oxidoreductase (phosphorylating) | NADPH + H+ + L-Glutamyl 5-phosphate → NADP + Phosphate + L-Glutamate5-semialdehyde | cytosol | 1.2.1.41 | 1423726_._3_._peg_._2784 | -
L-glutamate 5-semialdehyde dehydratase (spontaneous) | L-Glutamate5-semialdehyde → H2O + H+ + 1-Pyrroline-5-carboxylate | cytosol | - | - | -
L-Proline:NADP+ 5-oxidoreductase | NADP + L-Proline ⇌ NADPH + 2 H+ + 1-Pyrroline-5-carboxylate | cytosol | 1.5.1.2 | 1423726_._3_._peg_._1920 or 1423726_._3_._peg_._2181 | -
L-Proline:NAD+ 5-oxidoreductase | NAD + L-Proline ⇌ NADH + 2 H+ + 1-Pyrroline-5-carboxylate | cytosol | 1.5.1.2 | 1423726_._3_._peg_._1920 or 1423726_._3_._peg_._2181 | -
Acetyl-CoA:L-glutamate N-acetyltransferase | Acetyl-CoA + L-Glutamate → CoA + H+ + N-Acetyl-L-glutamate | cytosol | 2.3.1.1 | 1423726_._3_._peg_._2133 | -
N2-Acetyl-L-ornithine:L-glutamate N-acetyltransferase | L-Glutamate + N-Acetylornithine ⇌ Ornithine + N-Acetyl-L-glutamate | cytosol | 2.3.1.35 | 1423726_._3_._peg_._2133 | -
L-ornithine carboxy-lyase (putrescine-forming) | Ornithine + H+ → CO2 + Putrescine | cytosol | 4.1.1.17 | 1423726_._3_._peg_._3000 or 1423726_._3_._peg_._1000 | -
putrescine:2-oxoglutarate aminotransferase | 2-Oxoglutarate + Putrescine ⇌ L-Glutamate + 4-Aminobutanal | cytosol | 2.6.1.29, 2.6.1.82 | 1423726_._3_._peg_._1774 | -
4-aminobutanal:NAD+ 1-oxidoreductase | H2O + NAD + 4-Aminobutanal → NADH + 2 H+ + GABA | cytosol | 1.2.1.-, 1.2.1.19, 1.2.1.3 | 1423726_._3_._peg_._2894 | -
L-Arginine:4-aminobutanoate amidinotransferase | L-Arginine + GABA ⇌ Ornithine + 4-Guanidinobutanoate | cytosol | 2.1.4.1 | 1423726_._3_._peg_._1209 or 1423726_._3_._peg_._237 | -
L-ornithine ammonia-lyase (cyclizing; L-proline-forming) | Ornithine → NH3 + L-Proline | cytosol | 4.3.1.12 | 1423726_._3_._peg_._2344 | -
proline racemase | L-Proline ⇌ D-Proline | cytosol | 5.1.1.4 | 1423726_._3_._peg_._2193 | -
5-Aminopentanoate:lipoate oxidoreductase (cyclizing) | 5-Aminopentanoate + Lipoate ⇌ D-Proline + Dihydrolipoate | cytosol | 1.21.4.1, 1.4.1.12 | (1423726_._3_._peg_._2189 or 1423726_._3_._peg_._2190) or (1423726_._3_._peg_._2187 or 1423726_._3_._peg_._2192) or (1423726_._3_._peg_._2187 or 1423726_._3_._peg_._2192) | -
Carbamoyl-phosphate:L-ornithine carbamoyltransferase | Ornithine + Carbamoylphosphate → Phosphate + H+ + Citrulline | cytosol | 2.1.3.3 | 1423726_._3_._peg_._2130 or 1423726_._3_._peg_._2429 | -
ATP:N-acetyl-L-glutamate 5-phosphotransferase | ATP + N-Acetyl-L-glutamate ⇌ ADP + n-acetylglutamyl-phosphate | cytosol | 2.7.2.8 | 1423726_._3_._peg_._2132 or 1423726_._3_._peg_._2132 | -
N-acetyl-L-glutamate-5-semialdehyde:NADP+ 5-oxidoreductase (phosphrylating) | NADPH + H+ + n-acetylglutamyl-phosphate → NADP + Phosphate + 2-Acetamido-5-oxopentanoate | cytosol | 1.2.1.38 | 1423726_._3_._peg_._2134 | -
4-Guanidinobutanamide amidohydrolase | H2O + 4-Guanidinobutanamide → NH3 + 4-Guanidinobutanoate | cytosol | 3.5.1.4 | 1423726_._3_._peg_._113 | -
carbamoyl-phosphate:N2-acetyl-L-ornithine carbamoyltransferase | Carbamoylphosphate + N-Acetylornithine → Phosphate + H+ + N-Acetyl-L-citrulline | cytosol | 2.1.3.9 | 1423726_._3_._peg_._1274 or 1423726_._3_._peg_._238 or 1423726_._3_._peg_._2790 | -
rxn05126 | H2O + NAD + gamma-glutamyl-gamma-butyraldehyde → NADH + 2 H+ + gamma-Glutamyl-GABA | cytosol | 1.2.1.- | 1423726_._3_._peg_._2894 | -
Agmatine iminohydrolase | H2O + Agmatine → NH3 + N-Carbamoylputrescine | cytosol | 3.5.3.12 | 1423726_._3_._peg_._1775 | -

Genes: 1423726_._3_._peg_._2785, 1423726_._3_._peg_._2133, 1423726_._3_._peg_._3016, 1423726_._3_._peg_._3000, 1423726_._3_._peg_._1000, 1423726_._3_._peg_._3018, 1423726_._3_._peg_._2894, 1423726_._3_._peg_._2344, 1423726_._3_._peg_._2131, 1423726_._3_._peg_._113, 1423726_._3_._peg_._1774, 1423726_._3_._peg_._2132, 1423726_._3_._peg_._1920, 1423726_._3_._peg_._2181, 1423726_._3_._peg_._1274, 1423726_._3_._peg_._238, 1423726_._3_._peg_._2790, 1423726_._3_._peg_._1209, 1423726_._3_._peg_._237, 1423726_._3_._peg_._2189, 1423726_._3_._peg_._2190, 1423726_._3_._peg_._2187, 1423726_._3_._peg_._2192, 1423726_._3_._peg_._2784, 1423726_._3_._peg_._2134, 1423726_._3_._peg_._1775, 1423726_._3_._peg_._2130, 1423726_._3_._peg_._2429, 1423726_._3_._peg_._2193